One subsystem of Path2Models BMID000000142725, a genome-scale metabolic model of Haloferax mediterranei (strain ATCC 33500 / DSM 1411 / JCM 8866 / NBRC 14739 / NCIMB 2177 / R-4): 3 reactions and 5 genes.
The model assigns no subsystems; reactions are grouped by the KEGG pathway of their KEGG reaction, so a group may be only a fragment of its pathway. Arrows are two-way because the pipeline did not curate directions.

1. O3-acetyl-L-serine:hydrogen-sulfide 2-amino-2-carboxyethyltransferase, EC 2.5.1.47, 2.5.1.49, 2.5.1.65, 4.2.99.8
   acetate + L-cysteine zwitterion <=> O-acetyl-L-serine zwitterion + hydrogen sulfide  (intracellular)
   Genes: HFX_RS07360 or HFX_RS08535 or cysK

2. acetyl-CoA:L-serine O-acetyltransferase, EC 2.3.1.30
   CoA + O-acetyl-L-serine zwitterion <=> acetyl-CoA(4-) + L-serine  (intracellular)
   Genes: epsC

3. adenosine 3',5'-bisphosphate,sulfite:oxidized-thioredoxin oxidoreductase (3'-phosphoadenosine-5'-phosphosulfate -forming), EC 1.8.4.8
   H(+) + thioredoxin disulfide + adenosine 3',5'-bisphosphate + HSO(3)(-) <=> thioredoxin + 3'-phosphoadenosine-5'-phosphosulfate  (intracellular)
   Genes: HFX_RS05290

Genes: HFX_RS07360, HFX_RS08535, cysK, epsC, HFX_RS05290

Subsystem: Sulfur metabolism